Pathway: Caprolactam degradation - Acinetobacter baumannii BJAB07104
KEGG pathway abj00930
Organism: Acinetobacter baumannii BJAB07104 (Prokaryotes > Bacteria > other Gammaproteobacteria > Acinetobacter)
The steps and any description are KEGG's general ones. This genome's genes are matched to them by orthology.
Class: Metabolism > Xenobiotics biodegradation and metabolism

Reactions
Adipyl-CoA => 5-Carboxy-2-pentenoyl-CoA. Adipyl-CoA + FAD <=> 5-Carboxy-2-pentenoyl-CoA + FADH2 (R06943, EC 1.3.99.-). Catalysed by acyl-CoA dehydrogenase: BJAB07104_02365, BJAB07104_02376.
5-Carboxy-2-pentenoyl-CoA => (3S)-3-Hydroxyadipyl-CoA. 5-Carboxy-2-pentenoyl-CoA + H2O <=> (3S)-3-Hydroxyadipyl-CoA (R06942, EC 4.2.1.17). Catalysed by enoyl-CoA hydratase: BJAB07104_00142, BJAB07104_01505, BJAB07104_02366; 3-hydroxyacyl-CoA dehydrogenase / enoyl-CoA hydratase / 3-hydroxybutyryl-CoA epimerase: BJAB07104_03189; 3-hydroxyacyl-CoA dehydrogenase / enoyl-CoA hydratase / 3-hydroxybutyryl-CoA epimerase / enoyl-CoA isomerase: BJAB07104_00365.
(3S)-3-Hydroxyadipyl-CoA => 3-Oxoadipyl-CoA. (3S)-3-Hydroxyadipyl-CoA + NAD+ <=> 3-Oxoadipyl-CoA + NADH + H+ (R06941, EC 1.1.1.35). Catalysed by 3-hydroxyacyl-CoA dehydrogenase / enoyl-CoA hydratase / 3-hydroxybutyryl-CoA epimerase: BJAB07104_03189; 3-hydroxyacyl-CoA dehydrogenase / enoyl-CoA hydratase / 3-hydroxybutyryl-CoA epimerase / enoyl-CoA isomerase: BJAB07104_00365.
Cyclohexane => Cyclohexanol. Cyclohexane + Oxygen + NADH + H+ <=> Cyclohexanol + NAD+ + H2O (R06945, EC 1.14.15.3). Catalysed by alkane 1-monooxygenase: BJAB07104_02087.
